# Styrene degradation - Helicobacter pylori ELS37
KEGG pathway hpe00643
Organism: Helicobacter pylori ELS37 (Prokaryotes > Bacteria > Campylobacterota > Helicobacter)
Derived from the reference map by orthology, which does not show that the pathway is active here.
Class: Metabolism > Xenobiotics biodegradation and metabolism

## Reactions
  Acrylamide => Acrylic acid. Acrylic acid + Ammonia <=> Acrylamide + H2O (R05551, EC 3.5.1.4). Catalysed by amidase: amiE (HPELS_05270).
  2-Phenylacetamide => Phenylacetic acid. 2-Phenylacetamide + H2O <=> Phenylacetic acid + Ammonia (R02540, EC 3.5.1.4). Catalysed by amidase: amiE.
